Glycolysis / Gluconeogenesis in [Eubacterium] siraeum DSM 15702
Subsystem of MegaModel for ASV00594;seqs=30734;samples=210 from 1 members (ModelSEED/MicrobiomeNotebooks), a genome-scale metabolic model of [Eubacterium] siraeum DSM 15702. It holds 19 reactions and 18 genes.
The model file names no subsystems; reactions are grouped by the subsystem or pathway that their identifiers have in BiGG, VMH, KEGG or MetaCyc, so a group may be only a fragment of its pathway.

1. Enolase (ENO), EC 4.2.1.11
   D-Glycerate 2-phosphate ⇌ H2O + Phosphoenolpyruvate  (cytosol)

2. Pyruvate Kinase (PYK), EC 2.7.1.40
   ADP + H+ + Phosphoenolpyruvate → ATP + Pyruvate  (cytosol)
   Genes: 428128.7.2102_36.peg

3. L-Lactate Dehydrogenase (LDH_L), EC 1.1.1.27
   L-lactate + NAD+ ⇌ H+ + NADH + Pyruvate  (cytosol)

4. aldose 1-epimerase (glucose), reversible (GALM1r), EC 5.1.3.3
   beta D-glucose ⇌ D-glucose  (cytosol)
   Genes: 428128.7.peg.509

5. Hexokinase (D-Glucose:ATP) (HEX1), EC 2.7.1.1, 2.7.1.2
   ATP + D-glucose → ADP + D-Glucose 6-phosphate + H+  (cytosol)
   Genes: 428128.7.peg.1443 or 428128.7.peg.477

6. Glucose-6-Phosphate Isomerase (PGI), EC 5.3.1.9
   D-Glucose 6-phosphate ⇌ D-Fructose 6-phosphate  (cytosol)
   Genes: 428128.7.600_27.peg

7. beta-D-Glucose 6-phosphate ketol-isomerase (G6PI3), EC 5.3.1.9
   beta-D-glucose 6-phosphate ⇌ D-Fructose 6-phosphate  (cytosol)
   Genes: 428128.7.peg.600

8. Phosphofructokinase (PFK), EC 2.7.1.11
   ATP + D-Fructose 6-phosphate → ADP + D-Fructose 1,6-bisphosphate + H+  (cytosol)
   Genes: 428128.7.1438_22.peg or 428128.7.461_22.peg

9. Fructose-Bisphosphate Aldolase (FBA), EC 4.1.2.13
   D-Fructose 1,6-bisphosphate ⇌ Dihydroxyacetone phosphate + Glyceraldehyde 3-phosphate  (cytosol)
   Genes: 428128.7.982_5.peg

10. Triose-Phosphate Isomerase (TPI), EC 5.3.1.1
   Dihydroxyacetone phosphate ⇌ Glyceraldehyde 3-phosphate  (cytosol)
   Genes: 428128.7.1979_45.peg

11. Glyceraldehyde-3-Phosphate Dehydrogenase (GAPD), EC 1.2.1.12, 1.2.1.59
   Glyceraldehyde 3-phosphate + NAD+ + phosphate ⇌ 3-Phospho-D-glyceroyl phosphate + H+ + NADH  (cytosol)
   Genes: 428128.7.953_11.peg

12. Acylphosphatase (ACYP), EC 3.6.1.7
   3-Phospho-D-glyceroyl phosphate + H2O → 3-Phospho-D-glycerate + H+ + phosphate  (cytosol)
   Genes: 428128.7.peg.1383

13. Phosphoglycerate Kinase (PGK), EC 2.7.2.3
   3-Phospho-D-glycerate + ATP ⇌ 3-Phospho-D-glyceroyl phosphate + ADP  (cytosol)
   Genes: 428128.7.1980_30.peg

14. Phosphoglycerate Mutase (PGM), EC 5.4.2.1, 5.4.2.11, 5.4.2.12
   D-Glycerate 2-phosphate ⇌ 3-Phospho-D-glycerate  (cytosol)
   Genes: 428128.7.1978_34.peg

15. Pyrophosphate--fructose 6-phosphate 1-phosphotransferase, beta subunit (EC 2.7.1.90) (PFK(ppi))
   D-Fructose 6-phosphate + Diphosphate → D-Fructose 1,6-bisphosphate + H+ + phosphate  (cytosol)
   Genes: 428128.7.1578_26.peg

16. glucose-1-phosphate adenylyltransferase (GLGC), EC 2.7.7.27
   ATP + D-Glucose 1-phosphate + H+ → ADP alpha-D-glucoside(2-) + Diphosphate  (cytosol)
   Genes: 428128.7.peg.66 and 428128.7.peg.67

17. ATPD-glucose 6-phosphotransferase (HEXb), EC 2.7.1.1
   ATP + beta D-glucose → ADP + beta-D-glucose 6-phosphate + H+  (cytosol)
   Genes: 428128.7.peg.1443 or 428128.7.peg.477

18. pyruvate dehydrogenase (dihydrolipoamide dehydrogenase) (PDHc), EC 1.8.1.4
   dihydrolipoamide + NAD+ → lipoamide + H+ + NADH  (cytosol)

19. Phosphoenolpyruvate Carboxykinase (GTP) (PEPCK), EC 4.1.1.32
   GTP + Oxaloacetate → CO2 + GDP + Phosphoenolpyruvate  (cytosol)
   Genes: 428128.7.2043_21.peg